One subsystem of 229919.9 (emmamglass/ProbioticsAndWomensHealth), a genome-scale metabolic model of Anaerolinea thermolimosa: 14 reactions and 24 genes.
The model file names no subsystems; reactions are grouped by the subsystem or pathway that their identifiers have in BiGG, VMH, KEGG or MetaCyc, so a group may be only a fragment of its pathway.
Gene identifiers with a prefix, such as msm:MSMEG_4632, appear to be sequence matches in KEGG and can belong to other species.

- Saccharopine + H2O + NAD ⇌ NADH + 2-Oxoglutarate + L-Lysine + H+ in the cytosol. N6-(L-1,3-Dicarboxypropyl)-L-Lysine:Nad+ Oxidoreductase (L-Lysine-Forming) (EC 1.5.1.7), encoded by msm:MSMEG_4632 or ceb:B0D95_03650.
- C-terminal-L-glutamyl-gamma-L-alpha-aminoadipate semialdehyde(2-) + L-Glutamate ⇌ C-terminal-gamma-L-glutamyl-L-lysine group + 2-Oxoglutarate in the cytosol. LysW-gamma-L-lysine:2-oxoglutarate 6-aminotransferase (EC 2.6.1.-, 2.6.1.ah), encoded by atm:ANT_12380.
- 2-Oxoglutarate + L-2-Aminoadipate ⇌ 2-Oxoadipate + L-Glutamate in the cytosol. 2-Aminoadipic Aminotransferase (EC 2.6.1.39), encoded by atm:ANT_14860 or dgi:Desgi_0526 or sti:Sthe_2225.
- 2-Oxoglutarate + LL-2,6-Diaminopimelate → H2O + L-Glutamate + H+ + tetrahydrodipicolinate in the cytosol. Ll-Dap Aminotransferase (EC 2.6.1.83), encoded by atm:ANT_16950.
- tetrahydrodipicolinate + H2O + Acetyl-CoA ⇌ L-2-Acetamido-6-oxopimelate + CoA in the cytosol. Acetyl-CoA:L-2,3,4,5-tetrahydrodipicolinate N2-acetyltransferase (EC 2.3.1.89), encoded by dug:HH213_09665 or fri:FraEuI1c_6084.
- H2O + Acetyl-CoA + 2-Oxoglutarate → Homocitrate + CoA + H+ in the cytosol. Acetyl-Coa:2-Oxoglutarate C-Acetyltransferase (Thioester-Hydrolysing, Carboxymethyl Forming) (EC 2.3.3.14, 4.1.3.21), no gene assigned.
- C-terminal-gamma-L-glutamyl-L-lysine group + H2O ⇌ L-Lysine + C-terminal L-glutamo group(2-) in the cytosol. LysW-gamma-L-lysine carboxypeptidase (EC 3.5.1.ai), encoded by atm:ANT_12370.
- C-terminal L-glutamo group(2-) + L-2-Aminoadipate + ATP ⇌ C-terminal-L-glutamyl-gamma-L-alpha-aminoadipate(3-) + ADP + Phosphate + H+ in the cytosol. LysW:L-2-aminoadipate ligase (ADP-forming) (EC 6.3.2.-, 6.3.2.43), encoded by atm:ANT_08250 or atm:ANT_12410.
- ATP + C-terminal-L-glutamyl-gamma-L-alpha-aminoadipate(3-) ⇌ C-terminal-L-glutamyl-gamma-L-alpha-aminoadipate 6-phosphate(4-) + ADP in the cytosol. ATP:LysW-gamma-L-alpha-aminoadipate 6-phosphotransferase (EC 2.7.2.-, 2.7.2.a), encoded by atm:ANT_12390.
- NADPH + H+ + C-terminal-L-glutamyl-gamma-L-alpha-aminoadipate 6-phosphate(4-) ⇌ C-terminal-L-glutamyl-gamma-L-alpha-aminoadipate semialdehyde(2-) + NADP + Phosphate in the cytosol. LysW-gamma-L-alpha-aminoadipate 6-semialdehyde:NADP+ 6-oxidoreductase (phosphorylating) (EC 1.2.1.-, 1.2.1.ag), encoded by atm:ANT_12400.
- N-Succinyl-L-2,6-diaminopimelate + H2O ⇌ LL-2,6-Diaminopimelate + Succinate in the cytosol. N-Succinyl-LL-2,6-diaminoheptanedioate amidohydrolase (EC 3.5.1.18), encoded by mve:X875_2410 or spat:A0O21_01090 or scg:SCI_1551 or vai:BU251_08075 or opr:Ocepr_0515.
- meso-2,6-Diaminopimelate + UDP-N-acetylmuramoyl-L-alanyl-D-glutamate + ATP → UDP-N-acetylmuramoyl-L-alanyl-D-gamma-glutamyl-meso-2-6-diaminopimelate + ADP + Phosphate + H+ in the cytosol. Udp-N-Acetylmuramoyl-L-Alanyl-D-Glutamate:(L)-Meso-2,6-Diaminoheptanedioate Gamma-Ligase (Adp-Forming) (EC 6.3.2.13), encoded by atm:ANT_10550.
- Ala-Ala + UDP-N-acetylmuramoyl-L-alanyl-D-gamma-glutamyl-meso-2-6-diaminopimelate + ATP ⇌ UDP-N-acetylmuramoyl-L-alanyl-D-glutamyl-6-carboxy-L-lysyl-D-alanyl- D-alanine + ADP + Phosphate + H+ in the cytosol. UDP-N-acetylmuramoyl-L-alanyl-D-glutamyl-meso-2,6-diaminopimeloyl-D-alanyl-D-alanine synthetase (EC 6.3.2.10, 6.3.2.15), encoded by atm:ANT_23340 or net:Neut_0907 or hmo:HM1_1592.
- Homoisocitrate + NAD → NADH + CO2 + 2-Oxoadipate in the cytosol. (-)-1-hydroxy-1,2,4-butanetricarboxylate:NAD+ oxidoreductase (decarboxylating) (EC 1.1.1.286, 1.1.1.87), encoded by atm:ANT_08240.

Subsystem: Lysine biosynthesis